Path2Models BMID000000141720: Novobiocin biosynthesis
Organism: Pseudoalteromonas atlantica (strain T6c / ATCC BAA-1087)
2 reactions and 5 genes.
The model assigns no subsystems; reactions are grouped by the KEGG pathway of their KEGG reaction, so a group may be only a fragment of its pathway. Arrows are two-way because the pipeline did not curate directions.

1. L-tyrosine:2-oxoglutarate aminotransferase (MNXR32524_i), EC 2.6.1.1, 2.6.1.5, 2.6.1.57, 2.6.1.9
   2-oxoglutarate + L-tyrosine zwitterion ⇌ 3-(4-hydroxyphenyl)pyruvate + L-glutamate  (intracellular)
   Genes: Patl_4016 or Patl_2882 or MetaCyc_GHGT_4097_MONOMER

2. Prephenate:NAD+ oxidoreductase(decarboxylating) (MNXR4402_i), EC 1.3.1.12, 1.3.1.43, 1.3.1.52
   prephenate + NAD(+) ⇌ NADH(2-) + CO(2) + 3-(4-hydroxyphenyl)pyruvate  (intracellular)
   Genes: Patl_1588 or MetaCyc_GHGT_1618_MONOMER